Reactions with no subsystem in Gardnerella vaginalis
Subsystem of 2702.495 (emmamglass/bacterialvaginosis_interactions), a genome-scale metabolic model of Gardnerella vaginalis. It holds 89 reactions and 36 genes.
The model names genes by KEGG entries, such as pmob:HG718_01310. These are probably homologs, not this organism's own genes.

1. ATP:adenylylsulfate 3'-phosphotransferase, EC 2.7.1.25
   Adenylylselenate + ATP <=> 3'-Phosphoadenylylselenate + ADP + H+  (cytosol)
   Genes: pmob:HG718_01310 or abq:ABAZ39_06030 or bsym:CIT39_26695 or gak:X907_0578 or azt:TSH58p_03810

2. Pled, EC 2.7.7.65
   2 GTP <=> cdiGMP + 2 PPi + 2 H+  (cytosol)
   Genes: dto:TOL2_C38020 or ccro:CMC5_067180 or mbu:Mbur_1899 or pcay:FRD00_28285

3. N-Acetylmuramoyl-Ala amidohydrolase, EC 3.5.1.28
   N-Acetylmuramoyl-Ala + H2O <=> N-Acetyl-D-muramoate + L-Alanine  (cytosol)
   Genes: aur:HMPREF9243_1865 or cth:Cthe_0605 or lbh:Lbuc_2119

4. Protein biosynthesis
   0.5 L-Asparagine + 0.05 L-Histidine + 0.5 L-Lysine + 0.05 L-Tryptophan + 0.5 L-Alanine + 0.25 L-Arginine + 0.5 L-Aspartate + 0.05 L-Cysteine + 0.25 L-Glutamine + 0.5 L-Glutamate + 0.5 Glycine + 0.5 L-Isoleucine + 0.5 L-Leucine + 0.25 L-Methionine + 0.5 L-Phenylalanine + 0.25 L-Proline + 0.5 L-Serine + 0.5 L-Threonine + 0.25 L-Tyrosine + 0.5 L-Valine + H2O + 20 ATP => Protein biosynthesis + 20 ADP + 20 Phosphate  (cytosol)

5. Biomass Reaction
   0.4 Protein biosynthesis + 0.15 RNA transcription + 0.05 DNA replication + 0.05 Lipid + 0.2 Cell Wall polymer + 0.2 Cofactor Pool + 20 H2O + 20 ATP => Biomass + 20 ADP + 20 Phosphate  (cytosol)

6. aminopeptidase (ala-leu)
   L-ala-L-leu + H2O <=> L-Alanine + L-Leucine  (cytosol)

7. aminopeptidase (ala-gln)
   L-ala-L-gln + H2O <=> L-Alanine + L-Glutamine  (cytosol)

8. aminopeptidase (ala-his)
   L-ala-L-his + H2O <=> L-Alanine + L-Histidine  (cytosol)

9. aminopeptidase (met-ala)
   L-met-L-ala + H2O <=> L-Alanine + L-Methionine  (cytosol)

10. para-aminobenzoate synthetase component II
   L-Glutamine + Chorismate => Pyruvate + L-Glutamate + H+ + ABEE  (cytosol)

11. (S)-2-Acetolactate pyruvate-lyase (carboxylating), EC 2.2.1.6
   2-Hydroxyethyl-ThPP + Pyruvate <=> (2S)-2-hydroxy-2-methyl-3-oxobutanoate + TPP  (cytosol)
   Genes: gva:HMPREF0424_1043

12. (S)-2-Aceto-2-hydroxybutanoate pyruvate-lyase (carboxylating), EC 2.2.1.6
   2-Oxobutyrate + 2-Hydroxyethyl-ThPP <=> 2-Aceto-2-hydroxybutanoate + TPP  (cytosol)
   Genes: gva:HMPREF0424_1043

13. 2-Acetolactate pyruvate-lyase (carboxylating), EC 2.2.1.6
   Pyruvate + 2-Hydroxyethyl-ThPP <=> TPP + ALCTT  (cytosol)
   Genes: gva:HMPREF0424_1043

14. Cofactor Pool
   0.005 ABEE + 0.005 BIOT + 0.005 PAN + 0.005 Pyridoxol + 0.005 Folate + 0.005 Nicotinamide + 0.005 Riboflavin + 0.005 Thiamin + 0.005 Co2+ + 0.005 Mn2+ + 0.005 Mg + 0.005 Na+ + 0.005 Ca2+ + 0.005 Fe2+ + 0.005 K+ + 0.005 Cl- + 0.005 Acetyl-CoA + 0.0005 CoA + 0.0005 FAD + 0.005 NAD + 0.005 NADH + 0.005 NADP + 0.005 NADPH + 0.005 ATP + 0.005 ADP + 0.5 Phosphate + 0.005 PPi + 0.005 GTP + 0.005 GDP => Cofactor Pool  (cytosol)

15. Atp:L-Selenomethione S-Adenosyltransferase, EC 2.5.1.6
   Selenomethionine + H2O + ATP <=> Se-Adenosylselenomethionine + Phosphate + PPi + H+  (cytosol)
   Genes: gva:HMPREF0424_0913

16. Os03g0599800 protein, EC 5.4.99.30
   UDP-L-arabinofuranose <=> UDP-L-arabinose  (cytosol)
   Genes: lacy:A4V08_23345 or gva:HMPREF0424_1179

17. Alpha-Amylase, Amy3, Putative / 1,4-Alpha-D-Glucan Glucanohydrolase, Putative, EC 3.2.1.1
   Starch <=> Dextrin  (cytosol)
   Genes: gva:HMPREF0424_1294 or gva:HMPREF0424_0609

18. ATP:N-acetyl-D-glucosamine 1-phosphotransferase, EC 2.7.1.162
   N-Acetyl-beta-D-glucosamine + ATP <=> 2-acetamido-2-deoxy-1-O-phosphonato-alpha-D-glucopyranose + ADP + H+  (cytosol)
   Genes: mro:MROS_1678

19. tRNA-guanine:queuine tRNA-ribosyltransferase, EC 2.4.2.29
   Base Q + tRNA guanine <=> tRNA queuine + Guanine  (cytosol)
   Genes: gva:HMPREF0424_1343

20. biotin carboxylase, EC 6.3.4.14
   ATP + H2CO3 + Holo-[carboxylase] <=> Carboxybiotin-carboxyl-carrier protein + ADP + Phosphate + H+  (cytosol)
   Genes: gva:HMPREF0424_1199

21. O3-Acetyl-L-serine acetate-lyase (adding hydrogen sulfide), EC 2.5.1.47, 2.5.1.49
   H2S2O3 + O-Acetyl-L-serine + trdrd <=> Acetate + H+ + Sulfite + L-Cysteine + trdox  (cytosol)
   Genes: pfla:Pflav_073950 or gva:HMPREF0424_0640 or gvg:HMPREF0421_21031

22. Citrate Oxaloacetate-Lyase (Forming Acetate From The Pro-S Carboxymethyl Group Of Citrate), EC 4.1.3.6
   Citrate <=> Acetate + Oxaloacetate  (cytosol)

23. Hydrogen Sulfide Nadp Oxidoreductase
   3 H2O + NADP + H2S <=> NADPH + 5 H+ + Sulfite  (cytosol)

24. dTDPglucose 4-epimerase, EC 5.1.3.2
   dTDPglucose <=> dTDP-galactose  (cytosol)
   Genes: gva:HMPREF0424_1119

25. Monocarboxylic acid amide amidohydrolase, EC 3.5.1.4
   Monocarboxylic acid amide + H2O <=> Carboxylic acid + NH3  (cytosol)
   Genes: lagg:B0E33_10030

26. Glucose 6-Phosphate Dehydrogenase (G6P-A), EC 1.1.1.49
   NADP + 6-O-phosphonato-alpha-D-glucopyranose <=> NADPH + H+ + 6-phospho-D-glucono-1-5-lactone  (cytosol)
   Genes: gva:HMPREF0424_0185

27. CTP:tRNA cytidylyltransferase, EC 2.7.7.72
   tRNA with a 3' cytidine + CTP <=> tRNA with a 3' CC + PPi + H+  (cytosol)
   Genes: chu:CHU_2535

28. ATP:tRNA adenylyltransferase, EC 2.7.7.72
   tRNA with a 3' CC + ATP <=> tRNA with a 3' CCA end + PPi + H+  (cytosol)
   Genes: chu:CHU_2535

29. precorrin-6Y C5,15-methyltransferase (decarboxylating), EC 2.1.1.132
   Cobalt-precorrin 6B + 2 S-Adenosyl-L-methionine <=> Cobalt-precorrin 8 + CO2 + 2 S-Adenosyl-homocysteine + H+  (cytosol)
   Genes: lmh:LMHCC_1455

30. Fructokinase, EC 2.7.1.1, 2.7.1.4
   ATP + D-Fructose <=> ADP + H+ + D-fructose-6-phosphate  (cytosol)
   Genes: gva:HMPREF0424_0462

31. CTP:D-fructose-6-phosphate 1-phosphotransferase, EC 2.7.1.11
   CTP + D-fructose-6-phosphate <=> H+ + CDP + D-fructose-1,6-bisphosphate  (cytosol)

32. R05617_c
   14 Farnesylfarnesylgeraniol + 37 1-4-Dihydroxy-2-naphthoate <=> 47 2dmmq7 + 27 CO2 + 14 PPi + 135 H+  (cytosol)
   Genes: gva:HMPREF0424_0615

33. Sodium Pump, EC 3.6.3.9, 7.2.2.l
   H2O [extracellular] + 2 K+ [extracellular] + 3 Na+ [extracellular] + ATP [cytosol] <=> 2 K+ [cytosol] + 3 Na+ [cytosol] + ADP [cytosol] + Phosphate [cytosol] + H+ [cytosol]

34. Hydrogen-sulfide:ferredoxin oxidoreductase, EC 1.8.7.1
   3 H2O + Selenide + 6 Oxidizedferredoxin <=> 7 H+ + Selenite + 6 Reducedferredoxin  (cytosol)

35. Hydrogen selenide:NADP+ oxidoreductase, EC 1.8.1.2
   3 H2O + 3 NADPH + Selenide <=> 3 NADP + 10 H+ + Selenite  (cytosol)

36. Peptidoglycan synthesis
   Undecaprenyl-diphospho-N-acetylmuramoyl-(N-acetylglucosamine)-L-alanyl-gamma-D-glutamyl-L-lysyl-D-alanyl-D-alanine + Undecaprenyl-diphospho-N-acetylmuramoyl--N-acetylglucosamine-L-ala-D-glu-meso-2-6-diaminopimeloyl-D-ala-D-ala + 4 ATP + H2O => generic peptidoglycan (mass) + Bactoprenyl diphosphate + 0.5 D-Alanine + 4 ADP + 4 Phosphate  (cytosol)

37. UDP-N-acetylmuramoyl-L-alanyl-D-gamma-glutamyl-meso-2,6-diaminopimelate-D-alanine L,D-carboxypeptidase
   UDP-N-acetylmuramoyl-L-alanyl-D-gamma-glutamyl-meso-2,6-diaminopimelate-D-alanine + H2O <=> D-Alanine + UDP-N-acetylmuramoyl-L-alanyl-D-gamma-glutamyl-meso-2-6-diaminopimelate  (cytosol)

38. undecaprenyl-diphosphate synthase
   (E,E,E,E,E,E,E,Z,Z) Decaprenyl diphosphate + Isopentenyldiphosphate <=> PPi + H+ + Bactoprenyl diphosphate  (cytosol)

39. Gram positive cell wall biosynthesis
   0.05 Teichoic acid + 1.5 generic peptidoglycan (mass) => Cell Wall polymer  (cytosol)

40. Phosphatidylglycerol synthase (n-C16:0), EC 2.7.8.5
   CDP-1,2-dihexadecanoylglycerol + Glycerol-3-phosphate <=> Phosphatidylglycerophosphate dihexadecanoyl + CMP  (cytosol)

41. Lipid composition
   0.005 Phosphatidylglycerophosphate ditetradecanoyl + 0.005 Diglucosyl-1,2 dipalmitoylglycerol + 0.005 Monoglucosyl-1,2 dipalmitoylglycerol + 0.005 Phosphatidylglycerophosphate dihexadecanoyl + 0.005 Phosphatidylglycerol dioctadecanoyl + 0.005 Diglucosyl-1,2 dimyristoylglycerol + 0.005 Monoglucosyl-1,2 dimyristoylglycerol => Lipid  (cytosol)

42. diacylglycerol kinase (n-C16:0), EC 2.7.1.107
   1,2-Diacyl-sn-glycerol dihexadecanoyl + ATP <=> 1,2-dihexadecanoyl-sn-glycerol 3-phosphate + ADP  (cytosol)

43. palmitoyl-1-acylglycerol-3-phosphate O-acyltransferase, EC 2.3.1.51
   Palmitoyl-CoA + 1-hexadecanoyl-sn-glycerol 3-phosphate <=> CoA + 1,2-dihexadecanoyl-sn-glycerol 3-phosphate  (cytosol)

44. CDP-Diacylglycerol pyrophostatase (n-C16:0), EC 3.6.1.26
   CDP-1,2-dihexadecanoylglycerol + H2O <=> CMP + H+ + 1,2-dihexadecanoyl-sn-glycerol 3-phosphate  (cytosol)

45. glycerol-3-phosphate acyltransferase (C14:0), EC 2.3.1.15
   Glycerol-3-phosphate + Myristoyl-ACP <=> 1-tetradecanoyl-sn-glycerol 3-phosphate + ACP  (cytosol)

46. myristoyl-1-acylglycerol-3-phosphate O-acyltransferase, EC 2.3.1.51
   Myristoyl-CoA + H+ + 1-tetradecanoyl-sn-glycerol 3-phosphate <=> 1,2-ditetradecanoyl-sn-glycerol 3-phosphate + CoA  (cytosol)

47. diacylglycerol kinase (n-C14:0), EC 2.7.1.107
   ATP + 1,2-Diacyl-sn-glycerol ditetradecanoyl <=> ADP + 1,2-ditetradecanoyl-sn-glycerol 3-phosphate  (cytosol)

48. CDP-Diacylglycerol pyrophostatase (n-C14:0), EC 3.6.1.26
   CDP-1,2-ditetradecanoylglycerol + H2O <=> CMP + H+ + 1,2-ditetradecanoyl-sn-glycerol 3-phosphate  (cytosol)

49. myristoyl-glycerol-3-phosphate O-acyltransferase, EC 2.3.1.15
   Glycerol-3-phosphate + Myristoyl-CoA <=> CoA + 1-tetradecanoyl-sn-glycerol 3-phosphate  (cytosol)

50. RNA transcription
   0.5 CTP + 0.5 UTP + 2 ATP + 0.5 GTP + H2O => RNA transcription + 2 ADP + 2 Phosphate + PPi  (cytosol)

51. indole-3-glycerol-phosphate synthase, EC 4.1.1.48
   1-(2-carboxyphenylamino)-1-deoxyribulose 5-phosphate + 2 H+ <=> C'-(3-Indolyl)-glycerol 3-phosphate + H2O + CO2  (cytosol)

52. Tryptophan Synthase (Indoleglycerol Phosphate), EC 4.2.1.20
   L-Serine + C'-(3-Indolyl)-glycerol 3-phosphate <=> H2O + L-Tryptophan + H+ + Glyceraldehyde3-phosphate  (cytosol)

53. Glycerol-3-Phosphate: Acyl-Coa Acyltransferase (16:0), EC 2.3.1.15
   H+ + Glycerol-3-phosphate + Palmitoyl-CoA <=> 1-hexadecanoyl-sn-glycerol 3-phosphate + CoA  (cytosol)

54. rxn41598_c, EC 1.18.6.2
   40 H2O + 40 ATP + N2 + 12 Reduced-ferredoxins <=> 40 ADP + 40 Phosphate + 2 NH3 + 26 H+ + 3 H2 + 12 Oxidized-ferredoxins  (cytosol)

55. Threonine dehydrogenase
   Acetyl-CoA + Glycine + H2 => CoA + L-Threonine  (cytosol)

56. protoporphyrinogen oxidase anaerobic
   ProtoporphyrinogenIX <=> 6 H+ + Protoporphyrin  (cytosol)

57. myristoyl-UDP-glucosyltransferase (monoglucosyl)
   1,2-Diacyl-sn-glycerol ditetradecanoyl + UDP-glucose <=> UDP + Monoglucosyl-1,2 dimyristoylglycerol  (cytosol)

58. myristoyl-UDP-glucosyltransferase (diglucosyl)
   Monoglucosyl-1,2 dimyristoylglycerol + UDP-glucose <=> Diglucosyl-1,2 dimyristoylglycerol + UDP  (cytosol)

59. UTP:D-fructose-6-phosphate 1-phosphotransferase, EC 2.7.1.11
   UTP + 6-O-phosphonato-beta-D-fructofuranose <=> UDP + H+ + 1,6-di-O-phosphonato-beta-D-fructofuranose  (cytosol)

60. Phosphatidylglycerol synthase (n-C14:0), EC 2.7.8.5
   CDP-1,2-ditetradecanoylglycerol + Glycerol-3-phosphate <=> CMP + Phosphatidylglycerophosphate ditetradecanoyl  (cytosol)

61. 5',5'''-P-1,P-4-tetraphosphate phosphorylase
   ADP + GTP + H+ <=> H2O + Phosphate + AppppA  (cytosol)

62. Biotin synthase
   Dethiobiotin + H2O + ATP + 2 NAD + H2S => 2 NADH + PPi + AMP + 3 H+ + BIOT  (cytosol)

63. DNA replication
   dATP + 0.5 dCTP + TTP + 0.5 dGTP + 4 ATP + H2O => DNA replication + 4 ADP + 4 Phosphate + PPi  (cytosol)

64. aminopeptidase (pro-gly), EC 3.4.11.2
   L-Prolinylglycine + H2O => Glycine + 2 H+ + L-Proline  (cytosol)

65. palmitoyl-UDP-glucosyltransferase (monoglucosyl)
   UDP-glucose + 1,2-Diacyl-sn-glycerol dihexadecanoyl <=> UDP + Monoglucosyl-1,2 dipalmitoylglycerol  (cytosol)

66. palmitoyl-UDP-glucosyltransferase (diglucosyl)
   UDP-glucose + Monoglucosyl-1,2 dipalmitoylglycerol <=> UDP + Diglucosyl-1,2 dipalmitoylglycerol  (cytosol)

67. Fructoselysine Kinase
   ATP + fructoselysine <=> fructoselysine Phosphate + ADP  (cytosol)

68. Fructoselysine phosphate deglycase
   fructoselysine Phosphate + H2O <=> L-Lysine + H+ + D-glucose-6-phosphate  (cytosol)

69. UDP-N-acetylmuramate:L-alanyl-gamma-D-glutamyl-meso-diaminopimelate-D-alanine ligase
   ATP + UDP-MurNAc + L-alanine-D-glutamate-meso-2,6-diaminoheptanedioate-D-alanine <=> UDP-N-acetylmuramoyl-L-alanyl-D-gamma-glutamyl-meso-2,6-diaminopimelate-D-alanine + ADP + Phosphate + H+  (cytosol)

70. acyl carrier protein synthase, mitochondrial
   H2O + CoA => Adenosine 3-5-bisphosphate + 2 H+ + Phosphopantetheine  (cytosol)

71. 3'(2'),5'-BISPHOSPHATE-NUCLEOTIDASE-RXN, EC 3.1.3.7
   H2O + Adenosine 3-5-bisphosphate => Phosphate + AMP  (cytosol)
   Genes: dal:Dalk_2742 or gva:HMPREF0424_0442 or kst:KSMBR1_2007

72. QUINOLINATE-SYNTHE-MULTI-RXN
   O2 + L-Aspartate + Glycerone-phosphate => Quinolinate + 2 H2O + Phosphate + H2O2 + H+  (cytosol)

73. Nicotinate Nucleotide Pyrophosphate Phosphoribosyltransferase Carboxylating
   H+ + 5 PRPP + 3 Quinolinate => 6 PPi + 13 CO + 3 Nicotinate ribonucleotide  (cytosol)

74. Decaprenyl diphosphate synthase
   7 Isopentenyldiphosphate + Farnesyldiphosphate <=> 7 PPi + 7 H+ + (E,E,E,E,E,E,E,Z,Z) Decaprenyl diphosphate  (cytosol)

75. (E)-Octaprenyl-Diphosphate:Isopentenyl-Diphosphate Octaprenyltranstransferase, EC 2.5.1.-, 2.5.1.84, 2.5.1.85
   Isopentenyldiphosphate + Farnesylfarnesylgeraniol => Solanesyl diphosphate + PPi + H+  (cytosol)

76. OPPSYN-RXN, EC 2.5.1.-
   Solanesyl diphosphate + Isopentenyldiphosphate => PPi + H+ + (2E,6E,10E,14E,18E,22E,26E,30E,34E)-3,7,11,15,19,23,27,31,35,39-decamethyltetraconta-2,6,10,14,18,22,26,30,34,38-decaen-1-yl diphosphate  (cytosol)

77. undecaprenyl-diphosphate synthase
   (2E,6E,10E,14E,18E,22E,26E,30E,34E)-3,7,11,15,19,23,27,31,35,39-decamethyltetraconta-2,6,10,14,18,22,26,30,34,38-decaen-1-yl diphosphate + Isopentenyldiphosphate => PPi + H+ + Bactoprenyl diphosphate  (cytosol)

78. L-Aspartate:ammonia ligase (ADP-forming), EC 6.3.1.4
   ATP + NH3 + L-Aspartate => L-Asparagine + ADP + Phosphate + H+  (cytosol)

79. Myristicoyl-CoA desaturase (n-C14:0CoA -> n-C14:1CoA)
   NADPH + O2 + 2 H+ + Myristoyl-CoA <=> 2 H2O + NADP + Tetradecenoyl-CoA  (cytosol)

80. Fatty acid oxidation (double bond on odd num. carbon), peroxisomal
   Tetradecenoyl-CoA + 6 H2O + 6 NAD + 5 O2 + 6 CoA <=> 6 NADH + 7 Acetyl-CoA + 5 H2O2 + 7 H+  (cytosol)

81. fatty acid oxidation (tetradecansoyl-CoA), peroxisomal
   Lignoceroyl-CoA + 3 H2O + 3 NAD + 3 O2 + 3 CoA <=> 3 NADH + 3 Acetyl-CoA + 3 H2O2 + 3 H+ + strcoa  (cytosol)

82. stearoyl-1-acylglycerol-3-phosphate O-acyltransferase, EC 2.3.1.51
   strcoa + 1-octadecanoyl-sn-glycerol 3-phosphate + H+ <=> 1,2-dioctadecanoyl-sn-glycerol 3-phosphate + CoA  (cytosol)

83. cardiolipin hydrolase (periplasm, n-C18:0)
   cardiolipin tetraoctadecanoyl + H2O <=> 1,2-dioctadecanoyl-sn-glycerol 3-phosphate + Phosphatidylglycerol dioctadecanoyl  (cytosol)

84. cardiolipin synthase (periplasmic, n-C18:0)
   2 Phosphatidylglycerol dioctadecanoyl <=> cardiolipin tetraoctadecanoyl + Glycerol  (cytosol)

85. fatty-acid--CoA ligase (n-C24:0), peroxisomal
   ATP + CoA + tetracosanoate => Lignoceroyl-CoA + PPi + AMP + H+  (cytosol)

86. Teichoic acid biosynthesis
   N-Acetyl-beta-D-mannosaminyl-1,4-N-acetyl-D- glucosaminyldiphosphoundecaprenol + CDPglycerol => CMP + Teichoic acid  (cytosol)

87. B-Galactosidase, EC 3.2.1.108, 3.2.1.23
   Galactose + D-Glucose => LACT + H2O  (cytosol)
   Genes: soi:I872_08150

88. Cyanoglycoside glucohydrolase, EC 3.2.1.21
   Cyanoglycoside + H2O <=> Cyanohydrin + D-Glucose  (cytosol)
   Genes: noa:BKM31_32915

89. UDPglucose:(S)-4-hydroxymandelonitrile beta-D-glucosyltransferase, EC 2.4.1.178, 2.4.1.63, 2.4.1.85
   UDP-glucose + Cyanohydrin <=> Cyanoglycoside + UDP  (cytosol)